One subsystem of iAF1260_fromGAMS (auz107/DS_Lab), a genome-scale metabolic model of an organism or community that the file does not name: 14 reactions.
The model file names no subsystems; reactions are grouped by the subsystem or pathway that their identifiers have in BiGG, VMH, KEGG or MetaCyc, so a group may be only a fragment of its pathway.

1. D-serine dehydrogenase
   ser-D [periplasm] + NADP+ [cytosol] <=> 2-Aminomalonate semialdehyde [cytosol] + H+ [periplasm] + NADPH [cytosol]

2. L-serine dehydrogenase, EC 1.1.1.276
   NADP+ [cytosol] + ser-L [periplasm] <=> 2-Aminomalonate semialdehyde [cytosol] + H+ [periplasm] + NADPH [cytosol]

3. glycerate kinase, EC 2.7.1.165, 2.7.1.31
   ATP [cytosol] + glyc-R [periplasm] => ADP [cytosol] + D-Glycerate 2-phosphate [cytosol] + H+ [periplasm]

4. N-methyltryptophan oxidase, EC 1.5.3.2
   N-Methyltryptophan [cytosol] + H2O [periplasm] + O2 [periplasm] => Formaldehyde [periplasm] + Hydrogen peroxide [periplasm] + trp-L [periplasm]

5. phosphoglycerate dehydrogenase, EC 1.1.1.95
   NAD+ [cytosol] + 3-Phospho-D-glycerate [cytosol] => NADH [cytosol] + H+ [periplasm] + 3-Phosphohydroxypyruvate [cytosol]

6. phosphoserine transaminase, EC 2.6.1.52
   3-Phosphohydroxypyruvate [cytosol] + glu-L [periplasm] => pser-L [periplasm] + 2-Oxoglutarate [periplasm]

7. phosphoserine phosphatase (L-serine), EC 3.1.3.3
   pser-L + H2O => ser-L + Phosphate  (periplasm)

8. glycine hydroxymethyltransferase, reversible, EC 2.1.2.1
   ser-L [periplasm] + 5,6,7,8-Tetrahydrofolate [cytosol] <=> 5,10-Methylenetetrahydrofolate [cytosol] + Glycine [periplasm] + H2O [periplasm]

9. glycine C-acetyltransferase, EC 2.3.1.29, 2.3.1.37
   Glycine [periplasm] + Acetyl-CoA [cytosol] <=> CoA [cytosol] + L-2-Amino-3-oxobutanoate [cytosol]

10. L-serine deaminase, EC 4.3.1.15, 4.3.1.17, 4.3.1.19
   ser-L => Ammonium + Pyruvate  (periplasm)

11. phospho-L-serine phosphatase (periplasmic), EC 3.1.3.3
   pser-L + H2O => ser-L + Phosphate  (periplasm)

12. sarcosine oxidase, EC 1.5.3.1
   Sarcosine [cytosol] + H2O [periplasm] + O2 [periplasm] => Formaldehyde [periplasm] + Hydrogen peroxide [periplasm] + Glycine [periplasm]

13. D-serine deaminase, EC 4.3.1.18
   ser-D => Ammonium + Pyruvate  (periplasm)

14. L-threonine dehydrogenase, EC 1.1.1.103
   NAD+ [cytosol] + thr-L [periplasm] => NADH [cytosol] + L-2-Amino-3-oxobutanoate [cytosol] + H+ [periplasm]

Subsystem: Glycine and Serine Metabolism